Valine, leucine and isoleucine biosynthesis in Acinetobacter baumannii strain 470.2917
Subsystem of iCN718 strain model 470.2917, a genome-scale metabolic model of Acinetobacter baumannii strain 470.2917. It holds 14 reactions and 14 genes.

1. Leucine transaminase, EC 2.6.1.42, 2.6.1.6, 2.6.1.67
   2-Oxoglutarate + L-Leucine <=> 4-Methyl-2-oxopentanoate + L-Glutamate  (cytosol)
   Genes: ABAYE0577

2. Isoleucine transaminase, EC 2.6.1.42
   2-Oxoglutarate + L-Isoleucine <=> (S)-3-Methyl-2-oxopentanoate + L-Glutamate  (cytosol)
   Genes: ABAYE0577

3. Ketol-acid reductoisomerase (2,3-dihydroxy-3-methylbutanoate), EC 1.1.1.383, 1.1.1.86
   (S)-2-Acetolactate + H+ + NADPH => (R)-2,3-Dihydroxy-3-methylbutanoate + NADP+  (cytosol)
   Genes: ABAYE3238

4. Dihydroxy-acid dehydratase (2,3-dihydroxy-3-methylbutanoate), EC 4.2.1.9
   (R)-2,3-Dihydroxy-3-methylbutanoate => 3-Methyl-2-oxobutanoate + H2O  (cytosol)
   Genes: ABAYE0023 or ABAYE1724

5. 2-isopropylmalate synthase, EC 2.3.3.13
   3-Methyl-2-oxobutanoate + Acetyl-CoA + H2O <=> 3-Carboxy-3-hydroxy-4-methylpentanoate + CoA + H+  (cytosol)
   Genes: ABAYE3292

6. IP3DH
   3-Carboxy-3-hydroxy-4-methylpentanoate <=> 3-Carboxy-2-hydroxy-4-methylpentanoate + H2O  (cytosol)
   Genes: ABAYE3359 and ABAYE3360

7. 3-isopropylmalate dehydrogenase, EC 1.1.1.85
   3-Carboxy-2-hydroxy-4-methylpentanoate + NAD+ => 3-Carboxy-4-methyl-2-oxopentanoate + H+ + NADH  (cytosol)
   Genes: ABAYE3357

8. 2-Oxo-4-methyl-3-carboxypentanoate decarboxylation, EC 1.1.1.85
   3-Carboxy-4-methyl-2-oxopentanoate + H+ => 4-Methyl-2-oxopentanoate + CO2  (cytosol)

9. 2-aceto-2-hydroxybutanoate synthase, EC 2.2.1.6
   2-Oxobutanoate + H+ + Pyruvate => (S)-2-Aceto-2-hydroxybutanoate + CO2  (cytosol)
   Genes: ABAYE2836 or (ABAYE3239 and ABAYE3240)

10. Ketol-acid reductoisomerase (2-Acetolactate), EC 1.1.1.86
   (S)-2-Aceto-2-hydroxybutanoate + H+ + NADPH => (R)-2,3-Dihydroxy-3-methylpentanoate + NADP+  (cytosol)
   Genes: ABAYE3238

11. Dihydroxy-acid dehydratase (2,3-dihydroxy-3-methylpentanoate), EC 4.2.1.9
   (R)-2,3-Dihydroxy-3-methylpentanoate => (S)-3-Methyl-2-oxopentanoate + H2O  (cytosol)
   Genes: ABAYE0023 or ABAYE1724

12. Leucyl-tRNA synthetase, EC 6.1.1.4
   ATP C10H12N5O13P3 + L-Leucine + TRNA(Leu) => AMP C10H12N5O7P + L-Leucyl-tRNA(Leu) + Diphosphate  (cytosol)
   Genes: ABAYE3244

13. Valyl-tRNA synthetase, EC 6.1.1.9
   ATP C10H12N5O13P3 + TRNA(Val) + L-Valine => AMP C10H12N5O7P + Diphosphate + L-Valyl-tRNA(Val)  (cytosol)
   Genes: ABAYE0740

14. Isoleucyl-tRNA synthetase, EC 6.1.1.5
   ATP C10H12N5O13P3 + L-Isoleucine + TRNA(Ile) => AMP C10H12N5O7P + L-Isoleucyl-tRNA(Ile) + Diphosphate  (cytosol)
   Genes: ABAYE3852

Genes: ABAYE3292, ABAYE0577, ABAYE3238, ABAYE0023, ABAYE1724, ABAYE2836, ABAYE3239, ABAYE3240, ABAYE3357, ABAYE3244, ABAYE0740, ABAYE3852, ABAYE3359, ABAYE3360